Pathway: D-Amino acid metabolism - Streptococcus pyogenes MGAS8232 (serotype M18)
KEGG pathway spm00470
Organism: Streptococcus pyogenes MGAS8232 (serotype M18) (Prokaryotes > Bacteria > Bacilli > Streptococcus)
Genes are placed on KEGG's reference pathway by orthology. The organism may not use every step.
Class: Metabolism > Metabolism of other amino acids

Reactions:
- L-Alanine <=> D-Alanine (R00401, EC 5.1.1.1). Catalysed by alanine racemase: spyM18_1871.
- D-Alanine => D-Alanyl-D-alanine. ATP + 2 D-Alanine <=> ADP + Orthophosphate + D-Alanyl-D-alanine (R01150, EC 6.3.2.4). Catalysed by D-alanine-D-alanine ligase: spyM18_1431.
- D-Alanine => O-D-Alanyl-poly(ribitol phosphate). ATP + D-Alanine + Poly(ribitol phosphate) <=> AMP + Diphosphate + O-D-Alanyl-poly(ribitol phosphate) (R02718, EC 6.1.1.13). Catalysed by D-alanine--poly(phosphoribitol) ligase subunit 1: dltA (spyM18_1324); D-alanine--poly(phosphoribitol) ligase subunit 2: spyM18_1322.
- D-Glutamate => UDP-N-acetylmuramoyl-L-alanyl-D-glutamate. ATP + UDP-N-acetylmuramoyl-L-alanine + D-Glutamate <=> ADP + Orthophosphate + UDP-N-acetylmuramoyl-L-alanyl-D-glutamate (R02783, EC 6.3.2.9). Catalysed by UDP-N-acetylmuramoylalanine--D-glutamate ligase: murD (spyM18_1542).
- L-Glutamate <=> D-Glutamate (R00260, EC 5.1.1.3). Catalysed by glutamate racemase: spyM18_0411.
